One subsystem of EMBL GEMs Variovorax paradoxus 110B, a genome-scale metabolic model of Variovorax paradoxus 110B: 3 reactions and 3 genes.
The model file names no subsystems; reactions are grouped by the subsystem or pathway that their identifiers have in BiGG, VMH, KEGG or MetaCyc, so a group may be only a fragment of its pathway.

1. Pyruvate carboxylase, EC 6.4.1.1
   ATP + Bicarbonate + Pyruvate → ADP + H+ + Oxaloacetate + Phosphate  (cytosol)
   Genes: WP_026346726.1

2. Pyruvate dehydrogenase (dihydrolipoamide dehydrogenase) reversible, EC 1.8.1.4
   NAD+ + Dihydrolipoamide → H+ + NADH + Lipoamide  (cytosol)
   Genes: WP_019653132.1

3. Oxoglutarate dehydrogenase (lipoamide), EC 1.2.4.2
   2-Oxoglutarate + H+ + Lipoamide ⇌ CO2 + S Succinyldihydrolipoamide  (cytosol)
   Genes: FHY06_RS00765

Genes: FHY06_RS00765, WP_026346726.1, WP_019653132.1

Subsystem: TCA cycle